Organism: Mus musculus
Category: Metabolite Pathway / Metabolic
Propagated by homology from SMP0041643

Summary:
A triglyceride (TG, triacylglycerol, TAG, or triacylglyceride) is an ester derived from glycerol and three fatty acids. Triglycerides are the main constituents of body fat in humans and other animals, as well as vegetable fat. They are also present in the blood to enable the bidirectional transference of adipose fat and blood glucose from the liver, and are a major component of human skin oils (Wikipedia). De novo biosynthesis of triglycerides is also known as the phosphatidic acid pathway, and it is mainly associated with the liver and adipose tissue. All membrane-localized enzymes are coloured dark green in the image. First, dihydroxyacetone phosphate (or glycerone phosphate) from glycolysis is used by the cytosolic enzyme glycerol-3-phosphate dehydrogenase [NAD(+)] to synthesize sn-glycerol 3-phosphate. Second, the mitochondrial outer membrane enzyme glycerol-3-phosphate acyltransferase esterifies an acyl-group to the sn-1 position of sn-glycerol 3-phosphate to form 1-acyl-sn-glycerol 3-phosphate (lysophosphatidic acid or LPA). The next three steps are localized to the endoplasmic reticulum membrane. The enzyme 1-acyl-sn-glycerol-3-phosphate acyltransferase converts LPA into phosphatidic acid (1,2-diacyl-sn-glycerol 3-phosphate) by esterifying an acyl-group to the sn-2 position of the glycerol backbone. Next, magnesium-dependent phosphatidate phosphatase catalyzes the conversion of phosphatidic acid into diacylglycerol. Last, the enzyme diacylglycerol O-acyltransferase synthesizes triacylglycerol from diacylglycerol and a fatty acyl-CoA.

Proteins:
Diacylglycerol O-acyltransferase 1 (Dgat1, Q9Z2A7); Glycerol-3-phosphate acyltransferase 1, mitochondrial (Gpam, Q61586); Phosphatidate phosphatase LPIN1 (Lpin1, Q91ZP3); 1-acyl-sn-glycerol-3-phosphate acyltransferase beta (Agpat2, Q8K3K7); Glycerol-3-phosphate dehydrogenase [NAD(+)], cytoplasmic (Gpd1, P13707)

Metabolites:
Coenzyme A; DG(i-22:0/13:0/0:0); Dihydroxyacetone phosphate; Glycerol 3-phosphate; Heptadecanoyl-CoA; Hydrogen Ion; Isodocosanoyl-CoA; LPA(i-22:0/0:0); NAD; NADH; PA(i-22:0/13:0); Phosphate; TG(i-22:0/13:0/17:0); Tridecanoyl-CoA; Water

Reactions and transport:
1. NADH + Dihydroxyacetone phosphate + Hydrogen Ion => NAD + Glycerol 3-phosphate; catalyst: Glycerol-3-phosphate dehydrogenase [NAD(+)], cytoplasmic (Gpd1)
2. Isodocosanoyl-CoA + Glycerol 3-phosphate => Coenzyme A + LPA(i-22:0/0:0); catalyst: Glycerol-3-phosphate acyltransferase 1, mitochondrial (Gpam)
3. Transport: LPA(i-22:0/0:0) [Mitochondrial Outer Membrane] => LPA(i-22:0/0:0) [Endoplasmic Reticulum Membrane]
4. LPA(i-22:0/0:0) + Tridecanoyl-CoA => Coenzyme A + PA(i-22:0/13:0); catalyst: 1-acyl-sn-glycerol-3-phosphate acyltransferase beta (Agpat2)
5. PA(i-22:0/13:0) + Water => DG(i-22:0/13:0/0:0) + Phosphate; catalyst: Phosphatidate phosphatase LPIN1 (Lpin1)
6. Heptadecanoyl-CoA + DG(i-22:0/13:0/0:0) => Coenzyme A + TG(i-22:0/13:0/17:0); catalyst: Diacylglycerol O-acyltransferase 1 (Dgat1)

Linked pathways:
Glycolysis via Dihydroxyacetone phosphate

References:
PMID 8944226, PMID 3027100, PMID 3755721, PMID 3015943, PMID 11792863, PMID 11138012, PMID 16141072

Pathway: De Novo Triacylglycerol Biosynthesis TG(i-22:0/13:0/17:0) (SMP0104202, PW105242)